A KEGG organism pathway
Organism: Achromobacter veterisilvae (Prokaryotes > Bacteria > Betaproteobacteria > Achromobacter)
Projected from a reference pathway through KEGG orthologs, so not all of it need apply to this organism.
Only part of this genome's gene assignments is listed here. (part 5 of 5)

Further reactions:
Links Ubiquinol and Ubiquinone. 2 Ubiquinol + Oxygen + 8 H+ <=> 2 Ubiquinone + 2 H2O + 8 H+ (R11335, EC 7.1.1.3). Catalysed by cytochrome o ubiquinol oxidase subunit II: cyoA (WHX56_28825), cyoA (WHX56_29115); cytochrome o ubiquinol oxidase subunit I: cyoB (WHX56_28830), cyoB (WHX56_29120).
meso-2,6-Diaminoheptanedioate <=> UDP-N-acetylmuramoyl-L-alanyl-gamma-D-glutamyl-meso-2,6-diaminopimelate. ATP + UDP-N-acetylmuramoyl-L-alanyl-D-glutamate + meso-2,6-Diaminoheptanedioate <=> ADP + Orthophosphate + UDP-N-acetylmuramoyl-L-alanyl-gamma-D-glutamyl-meso-2,6-diaminopimelate (R02788, EC 6.3.2.13). Catalysed by MurE/MurF fusion protein: murF (WHX56_09015).
UDP-N-acetylmuramoyl-L-alanyl-gamma-D-glutamyl-meso-2,6-diaminopimelate <=> UDP-N-acetylmuramoyl-L-alanyl-D-glutamyl-6-carboxy-L-lysyl-D-alanyl-D-alanine. ATP + UDP-N-acetylmuramoyl-L-alanyl-gamma-D-glutamyl-meso-2,6-diaminopimelate + D-Alanyl-D-alanine <=> ADP + Orthophosphate + UDP-N-acetylmuramoyl-L-alanyl-D-glutamyl-6-carboxy-L-lysyl-D-alanyl-D-alanine (R04617, EC 6.3.2.10). Catalysed by MurE/MurF fusion protein: murF.
UDP-N-acetylmuramoyl-L-alanyl-D-glutamyl-6-carboxy-L-lysyl-D-alanyl-D-alanine <=> Undecaprenyl-diphospho-N-acetylmuramoyl-L-alanyl-D-glutamyl-meso-2,6-diaminopimeloyl-D-alanyl-D-alanine. UDP-N-acetylmuramoyl-L-alanyl-D-glutamyl-6-carboxy-L-lysyl-D-alanyl-D-alanine + di-trans,poly-cis-Undecaprenyl phosphate <=> UMP + Undecaprenyl-diphospho-N-acetylmuramoyl-L-alanyl-D-glutamyl-meso-2,6-diaminopimeloyl-D-alanyl-D-alanine (R05630, EC 2.7.8.13). Catalysed by phospho-N-acetylmuramoyl-pentapeptide-transferase: mraY (WHX56_09020).
Undecaprenyl-diphospho-N-acetylmuramoyl-L-alanyl-D-glutamyl-meso-2,6-diaminopimeloyl-D-alanyl-D-alanine <=> Undecaprenyl-diphospho-N-acetylmuramoyl-(N-acetylglucosamine)-L-alanyl-D-glutamyl-meso-2,6-diaminopimeloyl-D-alanyl-D-alanine. Undecaprenyl-diphospho-N-acetylmuramoyl-L-alanyl-D-glutamyl-meso-2,6-diaminopimeloyl-D-alanyl-D-alanine + UDP-N-acetyl-alpha-D-glucosamine <=> Undecaprenyl-diphospho-N-acetylmuramoyl-(N-acetylglucosamine)-L-alanyl-D-glutamyl-meso-2,6-diaminopimeloyl-D-alanyl-D-alanine + UDP (R05032, EC 2.4.1.227). Catalysed by UDP-N-acetylglucosamine--N-acetylmuramyl-(pentapeptide) pyrophosphoryl-undecaprenol N-acetylglucosamine transferase: murG (WHX56_09035).
D-Glucuronolactone <=> D-Glucarate. D-Glucuronolactone + NAD+ + 2 H2O <=> D-Glucarate + NADH + H+ (R02957, EC 1.2.1.3). Catalysed by aldehyde dehydrogenase (NAD+): WHX56_01695.
5-Dehydro-4-deoxy-D-glucarate <=> 2,5-Dioxopentanoate. 5-Dehydro-4-deoxy-D-glucarate <=> 2,5-Dioxopentanoate + H2O + CO2 (R02279, EC 4.2.1.41). Catalysed by 5-dehydro-4-deoxyglucarate dehydratase: kdgD (WHX56_19125).
2,5-Dioxopentanoate <=> 2-Oxoglutarate. 2,5-Dioxopentanoate + NAD+ + H2O <=> 2-Oxoglutarate + NADH + H+ (R11768, EC 1.2.1.-). Catalysed by alpha-ketoglutaric semialdehyde dehydrogenase: WHX56_06420.
5-Dehydro-4-deoxy-D-glucarate <=> 2-Hydroxy-3-oxopropanoate. 5-Dehydro-4-deoxy-D-glucarate <=> Pyruvate + 2-Hydroxy-3-oxopropanoate (R02754, EC 4.1.2.20). Catalysed by 2-dehydro-3-deoxyglucarate aldolase: garL.
cis-1,2-Dihydroxy-4-methylcyclohexa-3,5-diene-1-carboxylate <=> 4-Methylcatechol. cis-1,2-Dihydroxy-4-methylcyclohexa-3,5-diene-1-carboxylate + NADP+ <=> 4-Methylcatechol + CO2 + NADPH + H+ (R05293, EC 1.3.1.67). Catalysed by dihydroxycyclohexadiene carboxylate dehydrogenase: WHX56_13250.
Indole-3-acetaldehyde <=> Indole-3-acetate. Indole-3-acetaldehyde + NAD+ + H2O <=> Indole-3-acetate + NADH + H+ (R02678, EC 1.2.1.3). Catalysed by aldehyde dehydrogenase (NAD+): WHX56_01695.
(Indol-3-yl)acetamide <=> Indole-3-acetate. (Indol-3-yl)acetamide + H2O <=> Indole-3-acetate + Ammonia (R03096, EC 3.5.1.-). Catalysed by indoleacetamide hydrolase: iaaH (WHX56_07415).
Phenylacetyl-CoA <=> Phenylacetic acid. Phenylacetyl-CoA + H2O <=> Phenylacetic acid + CoA (R09840, EC 3.1.2.-). Catalysed by acyl-CoA thioesterase: paaI (WHX56_13080).
3-Oxoadipyl-CoA <=> 3-Oxoadipate. Succinyl-CoA + 3-Oxoadipate <=> Succinate + 3-Oxoadipyl-CoA (R02990, EC 2.8.3.6). Catalysed by 3-oxoadipate CoA-transferase, beta subunit: WHX56_29395.
3-Oxoadipate <=> 2-Maleylacetate. 3-Oxoadipate + NAD+ <=> 2-Maleylacetate + NADH + H+ (R02988, EC 1.3.1.32). Catalysed by maleylacetate reductase: WHX56_23455.
3-Oxoadipate <=> 2-Maleylacetate. 3-Oxoadipate + NADP+ <=> 2-Maleylacetate + NADPH + H+ (R02989, EC 1.3.1.32). Catalysed by maleylacetate reductase: WHX56_23455.
L-Formylkynurenine <=> Formylanthranilate. L-Formylkynurenine + H2O <=> Formylanthranilate + L-Alanine (R03936, EC 3.7.1.3). Catalysed by kynureninase: kynU.
Formylanthranilate <=> Anthranilate. Formylanthranilate + H2O <=> Formate + Anthranilate (R00988, EC 3.5.1.9). Catalysed by arylformamidase: kynB.
Anthranilate <=> L-Kynurenine. L-Kynurenine + H2O <=> Anthranilate + L-Alanine (R00987, EC 3.7.1.3). Catalysed by kynureninase: kynU.
3-Hydroxyanthranilate <=> Cinnavalininate. 2 3-Hydroxyanthranilate + 4 Oxygen <=> Cinnavalininate + 2 Superoxide + 2 Hydrogen peroxide + 2 H+ (R02670, EC 1.11.1.6). Catalysed by catalase: WHX56_18645.
Nicotinate D-ribonucleotide <=> Nicotinate. Nicotinate D-ribonucleotide + Diphosphate + ADP + Orthophosphate <=> Nicotinate + 5-Phospho-alpha-D-ribose 1-diphosphate + ATP + H2O + H+ (R01724, EC 6.3.4.21). Catalysed by nicotinate phosphoribosyltransferase: pncB (WHX56_11905).
Nicotinate D-ribonucleotide <=> Deamino-NAD+. Deamino-NAD+ + H2O <=> AMP + Nicotinate D-ribonucleotide (R03004, EC 3.6.1.22). Catalysed by NAD+ diphosphatase: nudC (WHX56_20520).
Nicotinate D-ribonucleotide <=> Nicotinate D-ribonucleoside. Nicotinate D-ribonucleotide + H2O <=> Nicotinate D-ribonucleoside + Orthophosphate (R03346, EC 3.1.3.5). Catalysed by 5'/3'-nucleotidase: surE.
dGDP <=> dGTP. dGTP + Pyruvate <=> dGDP + Phosphoenolpyruvate (R01858, EC 2.7.1.40). Catalysed by pyruvate kinase: pyk.
dGDP <=> dGMP. ATP + dGMP <=> ADP + dGDP (R02090, EC 2.7.4.8). Catalysed by guanylate kinase: gmk.
dCDP <=> dCMP. ATP + dCMP <=> ADP + dCDP (R01665, EC 2.7.4.25). Catalysed by CMP/dCMP kinase: cmk.
Links Enzyme N6-(lipoyl)lysine + 4-Methyl-2-oxopentanoate and [Dihydrolipoyllysine-residue (2-methylpropanoyl)transferase] S-(3-methylbutanoyl)dihydrolipoyllysine. 4-Methyl-2-oxopentanoate + Enzyme N6-(lipoyl)lysine <=> [Dihydrolipoyllysine-residue (2-methylpropanoyl)transferase] S-(3-methylbutanoyl)dihydrolipoyllysine + CO2 (R01702, EC 1.2.4.4). Catalysed by 2-oxoisovalerate dehydrogenase E1 component subunit alpha: WHX56_17330; 2-oxoisovalerate dehydrogenase E1 component: WHX56_11340.
L-Alanine <=> D-Alanine (R00401, EC 5.1.1.1). Catalysed by alanine racemase: alr (WHX56_08525), alr (WHX56_23815).
Formate <=> CO2. Formate + NAD+ <=> H+ + CO2 + NADH (R00519, EC 1.17.1.9). Catalysed by formate dehydrogenase major subunit: fdnG (WHX56_06555), fdhF (WHX56_28445).
Indole <=> L-Tryptophan. L-Serine + Indole <=> L-Tryptophan + H2O (R00674, EC 4.2.1.20). Catalysed by tryptophan synthase alpha chain: trpA.
Pyridoxal phosphate <=> Pyridoxamine phosphate. Pyridoxamine phosphate + H2O + Oxygen <=> Pyridoxal phosphate + Ammonia + Hydrogen peroxide (R00277, EC 1.4.3.5). Catalysed by pyridoxamine 5'-phosphate oxidase: pdxH.
Pyridoxamine phosphate <=> Pyridoxamine. ATP + Pyridoxamine <=> ADP + Pyridoxamine phosphate (R02493, EC 2.7.1.35). Catalysed by pyridoxine kinase: pdxK.
D-Gluconic acid <=> D-Glucono-1,5-lactone. D-Glucono-1,5-lactone + H2O <=> D-Gluconic acid (R01519, EC 3.1.1.17). Catalysed by gluconolactonase: WHX56_24500.
Thymidine <=> dTMP. dTMP + H2O <=> Thymidine + Orthophosphate (R01569, EC 3.1.3.5). Catalysed by 5'/3'-nucleotidase: surE.
7,8-Diaminononanoate <=> 8-Amino-7-(carboxyamino)nonanoate. 7,8-Diaminononanoate + CO2 <=> 8-Amino-7-(carboxyamino)nonanoate (R12933, EC 6.3.3.3). Catalysed by dethiobiotin synthetase: bioD.
Urea-1-carboxylate <=> CO2. Urea-1-carboxylate + H2O <=> 2 CO2 + 2 Ammonia (R00005, EC 3.5.1.54). Catalysed by allophanate hydrolase: atzF (WHX56_28580).
Starch <=> Dextrin. Starch <=> Dextrin + Maltose (R02112, EC 3.2.1.1). Catalysed by maltose alpha-D-glucosyltransferase / alpha-amylase: treS (WHX56_19820).
Maltodextrin <=> Maltose. Maltodextrin + H2O <=> Maltose (R11262, EC 3.2.1.1). Catalysed by maltose alpha-D-glucosyltransferase / alpha-amylase: treS.
Maltose <=> alpha,alpha-Trehalose (R01557, EC 5.4.99.16). Catalysed by maltose alpha-D-glucosyltransferase / alpha-amylase: treS.
Maltose <=> D-Glucose. Amylose + n D-Glucose <=> n Maltose (R05196, EC 2.4.1.25). Catalysed by 4-alpha-glucanotransferase: malQ.
O-Acetyl-L-serine <=> S-Sulfo-L-cysteine. O-Acetyl-L-serine + Thiosulfate <=> S-Sulfo-L-cysteine + Acetate (R03132, EC 2.5.1.144). Catalysed by S-sulfo-L-cysteine synthase (O-acetyl-L-serine-dependent): cysM (WHX56_12855).
Ectoine <=> 5-Hydroxyectoine. Ectoine + 2-Oxoglutarate + Oxygen <=> 5-Hydroxyectoine + Succinate + CO2 (R08050, EC 1.14.11.55). Catalysed by ectoine hydroxylase: thpD (WHX56_14950).
Reduced FMN <=> FMN. Reduced FMN + NADP+ <=> FMN + NADPH + H+ (R05706, EC 1.5.1.38). Catalysed by FMN reductase: ssuE.
2-Hydroxyhepta-2,4-dienedioate <=> 2,4-Dihydroxyhept-2-enedioate. 2-Hydroxyhepta-2,4-dienedioate + H2O <=> 2,4-Dihydroxyhept-2-enedioate (R06897, EC 4.2.1.-). Catalysed by 2-oxo-hept-3-ene-1,7-dioate hydratase: hpaH (WHX56_23800).
2-Oxohept-3-enedioate <=> 2,4-Dihydroxyhept-2-enedioate. 2-Oxohept-3-enedioate + H2O <=> 2,4-Dihydroxyhept-2-enedioate (R04132, EC 4.2.1.-). Catalysed by 2-oxo-hept-3-ene-1,7-dioate hydratase: hpaH.
S-(Hydroxymethyl)glutathione <=> S-Formylglutathione. S-(Hydroxymethyl)glutathione + NAD+ <=> S-Formylglutathione + NADH + H+ (R06983, EC 1.1.1.284). Catalysed by S-(hydroxymethyl)glutathione dehydrogenase / alcohol dehydrogenase: WHX56_06290.
S-Formylglutathione <=> Formate. S-Formylglutathione + H2O <=> Formate + Glutathione (R00527, EC 3.1.2.12). Catalysed by S-formylglutathione hydrolase: fghA (WHX56_05840).
Molybdoenzyme molybdenum cofactor <=> Guanylyl molybdenum cofactor. Molybdoenzyme molybdenum cofactor + GTP <=> Guanylyl molybdenum cofactor + Diphosphate (R11581, EC 2.7.7.77). Catalysed by molybdenum cofactor guanylyltransferase: mobA (WHX56_28420).
Propanoate <=> Propanoyl-CoA. ATP + Propanoate + CoA <=> ADP + Orthophosphate + Propanoyl-CoA (R00920, EC 6.2.1.13). Catalysed by acetate---CoA ligase (ADP-forming): WHX56_00930.
N-Carbamoylputrescine <=> Putrescine. N-Carbamoylputrescine + H2O <=> Putrescine + CO2 + Ammonia (R01152, EC 3.5.1.53). Catalysed by N-carbamoylputrescine amidase: WHX56_06325.
4-Aminobutyraldehyde <=> 4-Aminobutanoate. 4-Aminobutyraldehyde + NADP+ + H2O <=> 4-Aminobutanoate + NADPH + H+ (R01986, EC 1.2.1.3). Catalysed by aldehyde dehydrogenase (NAD+): WHX56_01695.
4-Aminobutyraldehyde <=> 4-Aminobutanoate. 4-Aminobutyraldehyde + NAD+ + H2O <=> 4-Aminobutanoate + NADH + H+ (R02549, EC 1.2.1.3). Catalysed by aldehyde dehydrogenase (NAD+): WHX56_01695.
Putrescine <=> N-Acetylputrescine. Acetyl-CoA + Putrescine <=> CoA + N-Acetylputrescine (R01154, EC 2.3.1.57). Catalysed by diamine N-acetyltransferase: speG (WHX56_17230).
5-Hydroxy-N-formylkynurenine <=> 5-Hydroxykynurenine. 5-Hydroxy-N-formylkynurenine + H2O <=> 5-Hydroxykynurenine + Formate (R04911, EC 3.5.1.9). Catalysed by arylformamidase: kynB.
3,4-Dihydroxymandelaldehyde <=> 3,4-Dihydroxyphenylethyleneglycol. 3,4-Dihydroxyphenylethyleneglycol + NAD+ <=> 3,4-Dihydroxymandelaldehyde + NADH + H+ (R04880, EC 1.1.1.1). Catalysed by S-(hydroxymethyl)glutathione dehydrogenase / alcohol dehydrogenase: WHX56_06290; alcohol dehydrogenase, propanol-preferring: adhP.
N-Methylhydantoin <=> N-Carbamoylsarcosine. ATP + N-Methylhydantoin + 2 H2O <=> ADP + Orthophosphate + N-Carbamoylsarcosine (R03187, EC 3.5.2.14). Catalysed by N-methylhydantoinase A: WHX56_19260, WHX56_27390; N-methylhydantoinase B: WHX56_00800, WHX56_04940.
L-Glutamate 5-semialdehyde <=> L-Glutamate. L-Glutamate 5-semialdehyde + NAD+ + H2O <=> L-Glutamate + NADH + H+ (R00245, EC 1.2.1.88). Catalysed by RHH-type transcriptional regulator, proline utilization regulon repressor / proline dehydrogenase / delta 1-pyrroline-5-carboxylate dehydrogenase: putA.
sn-Glycerol 3-phosphate <=> Glycerol. ATP + Glycerol <=> ADP + sn-Glycerol 3-phosphate (R00847, EC 2.7.1.30). Catalysed by glycerol kinase: glpK (WHX56_07485).
sn-Glycerol 3-phosphate <=> 1-Acyl-sn-glycerol 3-phosphate. Acyl phosphate + sn-Glycerol 3-phosphate <=> 1-Acyl-sn-glycerol 3-phosphate + Orthophosphate (R12241, EC 2.3.1.275). Catalysed by acyl phosphate:glycerol-3-phosphate acyltransferase: plsY (WHX56_20735).
1-Aminocyclopropane-1-carboxylate <=> 2-Oxobutanoate. 1-Aminocyclopropane-1-carboxylate + H2O <=> 2-Oxobutanoate + Ammonia (R00997, EC 3.5.99.7). Catalysed by 1-aminocyclopropane-1-carboxylate deaminase: WHX56_12480.
CDP-diacylglycerol <=> Phosphatidylglycerophosphate. CDP-diacylglycerol + sn-Glycerol 3-phosphate <=> CMP + Phosphatidylglycerophosphate (R01801, EC 2.7.8.5). Catalysed by CDP-diacylglycerol---glycerol-3-phosphate 3-phosphatidyltransferase: pgsA (WHX56_24635).
D-Glucose 6-phosphate <=> D-Fructose 6-phosphate (R00771, EC 5.3.1.9). Catalysed by glucose-6-phosphate isomerase: pgi; transaldolase / glucose-6-phosphate isomerase: WHX56_26130.
Glutathione <=> Cys-Gly. Glutathione + H2O <=> Cys-Gly + L-Glutamate (R00494, EC 3.4.19.13). Catalysed by gamma-glutamyltranspeptidase / glutathione hydrolase: WHX56_11535.
Cys-Gly <=> Glycine + L-Cysteine. Cys-Gly + H2O <=> L-Cysteine + Glycine (R00899, EC 3.4.11.2). Catalysed by aminopeptidase N: pepN (WHX56_13725).
Glutathione <=> (5-L-Glutamyl)-L-amino acid. Glutathione + L-Amino acid <=> Cys-Gly + (5-L-Glutamyl)-L-amino acid (R01262, EC 2.3.2.2). Catalysed by gamma-glutamyltranspeptidase / glutathione hydrolase: WHX56_11535.
R-S-Glutathione <=> R-S-Cysteinylglycine. R-S-Glutathione + H2O <=> R-S-Cysteinylglycine + L-Glutamate (R03916, EC 2.3.2.2). Catalysed by gamma-glutamyltranspeptidase / glutathione hydrolase: WHX56_11535.
R-S-Cysteinylglycine <=> S-Substituted L-cysteine. R-S-Cysteinylglycine + H2O <=> S-Substituted L-cysteine + Glycine (R04951, EC 3.4.11.2). Catalysed by aminopeptidase N: pepN.
Glutathione disulfide <=> Glutathione. 2 Glutathione + NADP+ <=> Glutathione disulfide + NADPH + H+ (R00115, EC 1.8.1.7). Catalysed by glutathione reductase (NADPH): gorA (WHX56_16215).
Glutathione <=> 5-Oxoproline + Cys-Gly. Glutathione <=> Cys-Gly + 5-Oxoproline (R11861, EC 4.3.2.7). Catalysed by glutathione-specific gamma-glutamylcyclotransferase: WHX56_09115.
(R)-2,3-Dihydroxypropane-1-sulfonate <=> (2R)-3-Sulfolactate. (R)-2,3-Dihydroxypropane-1-sulfonate + 2 NAD+ + H2O <=> (2R)-3-Sulfolactate + 2 NADH + 2 H+ (R09545, EC 1.1.1.308). Catalysed by sulfopropanediol 3-dehydrogenase: hisD (WHX56_11305).
Peptide <=> L-Proline. Peptide + H2O <=> L-Proline + Peptide (R00135, EC 3.4.11.5). Catalysed by proline iminopeptidase: pip (WHX56_00820).
(R,R)-Tartaric acid <=> Oxaloacetate. (R,R)-Tartaric acid <=> Oxaloacetate + H2O (R00339, EC 4.2.1.32). Catalysed by L(+)-tartrate dehydratase alpha subunit: WHX56_01140.
L-Asparagine <=> L-Aspartate. L-Asparagine + H2O <=> L-Aspartate + Ammonia (R00485, EC 3.5.1.1). Catalysed by L-asparaginase / beta-aspartyl-peptidase: WHX56_12280.
L-Asparagine <=> L-Aspartate. ATP + L-Aspartate + L-Glutamine + H2O <=> AMP + Diphosphate + L-Asparagine + L-Glutamate (R00578, EC 6.3.5.4). Catalysed by asparagine synthase (glutamine-hydrolysing): asnB (WHX56_03785), asnB (WHX56_03820), asnB (WHX56_03885), asnB (WHX56_30425).
ITP <=> IMP. ITP + H2O <=> IMP + Diphosphate (R00720, EC 3.6.1.66). Catalysed by XTP/dITP diphosphohydrolase: rdgB.
ITP <=> IDP. ATP + IDP <=> ADP + ITP (R00722, EC 2.7.4.6). Catalysed by nucleoside-diphosphate kinase: ndk.
Ethanol <=> Acetaldehyde. Ethanol + NAD+ <=> Acetaldehyde + NADH + H+ (R00754, EC 1.1.1.1). Catalysed by S-(hydroxymethyl)glutathione dehydrogenase / alcohol dehydrogenase: WHX56_06290; alcohol dehydrogenase, propanol-preferring: adhP.
ADP-ribose <=> D-Ribose 5-phosphate. ADP-ribose + H2O <=> AMP + D-Ribose 5-phosphate (R01054, EC 3.6.1.13, 3.6.1.-). Catalysed by ADP-ribose diphosphatase: WHX56_24000.
Butanal <=> Butanoyl-CoA. Butanal + CoA + NAD+ <=> Butanoyl-CoA + NADH + H+ (R01172, EC 1.2.1.10). Catalysed by acetaldehyde dehydrogenase: WHX56_03390.
Acyl-[acyl-carrier protein] <=> trans-2,3-Dehydroacyl-[acyl-carrier protein]. Acyl-[acyl-carrier protein] + NADP+ <=> trans-2,3-Dehydroacyl-[acyl-carrier protein] + NADPH + H+ (R01404, EC 1.3.1.10). Catalysed by enoyl-[acyl-carrier protein] reductase I: fabI.
Deoxycytidine <=> dCMP. dCMP + H2O <=> Deoxycytidine + Orthophosphate (R01664, EC 3.1.3.5). Catalysed by 5'/3'-nucleotidase: surE.
Pyridoxal <=> Pyridoxamine. Pyridoxamine + H2O + Oxygen <=> Pyridoxal + Ammonia + Hydrogen peroxide (R01710, EC 1.4.3.5). Catalysed by pyridoxamine 5'-phosphate oxidase: pdxH.
Pyridoxal <=> Pyridoxine. Pyridoxine + Oxygen <=> Pyridoxal + Hydrogen peroxide (R01711, EC 1.4.3.5). Catalysed by pyridoxamine 5'-phosphate oxidase: pdxH.
(R)-S-Lactoylglutathione <=> (R)-Lactate. (R)-S-Lactoylglutathione + H2O <=> Glutathione + (R)-Lactate (R01736, EC 3.1.2.6). Catalysed by hydroxyacylglutathione hydrolase: gloB (WHX56_08580).
Imidazole-4-acetaldehyde <=> Imidazole-4-acetate. Imidazole-4-acetaldehyde + NAD+ + H2O <=> Imidazole-4-acetate + NADH + H+ (R04065, EC 1.2.1.3). Catalysed by aldehyde dehydrogenase (NAD+): WHX56_01695.
Nicotinamide-beta-riboside <=> Nicotinamide D-ribonucleotide. Nicotinamide D-ribonucleotide + H2O <=> Nicotinamide-beta-riboside + Orthophosphate (R02323, EC 3.1.3.5). Catalysed by 5'/3'-nucleotidase: surE.
Nicotinamide D-ribonucleotide <=> NAD+. NAD+ + H2O <=> AMP + Nicotinamide D-ribonucleotide (R00103, EC 3.6.1.22). Catalysed by NAD+ diphosphatase: nudC.
Nicotinamide D-ribonucleotide <=> NAD+. ATP + Nicotinamide D-ribonucleotide <=> Diphosphate + NAD+ (R00137, EC 2.7.7.18). Catalysed by nicotinate-nucleotide adenylyltransferase: nadD.
Deoxyuridine <=> dUMP. dUMP + H2O <=> Deoxyuridine + Orthophosphate (R02102, EC 3.1.3.5). Catalysed by 5'/3'-nucleotidase: surE.
(R)-S-Lactoylglutathione <=> Methylglyoxal. (R)-S-Lactoylglutathione <=> Glutathione + Methylglyoxal (R02530, EC 4.4.1.5). Catalysed by lactoylglutathione lyase: gloA (WHX56_09430).
beta-D-Fructose 6-phosphate <=> alpha-D-Glucose 6-phosphate. alpha-D-Glucose 6-phosphate <=> beta-D-Fructose 6-phosphate (R02740, EC 5.3.1.9). Catalysed by glucose-6-phosphate isomerase: pgi; transaldolase / glucose-6-phosphate isomerase: WHX56_26130.
3-Oxoacyl-[acyl-carrier protein] <=> (3R)-3-Hydroxyacyl-[acyl-carrier protein]. (3R)-3-Hydroxyacyl-[acyl-carrier protein] + NADP+ <=> 3-Oxoacyl-[acyl-carrier protein] + NADPH + H+ (R02767, EC 1.1.1.100). Catalysed by 3-oxoacyl-[acyl-carrier protein] reductase: WHX56_15265, WHX56_27055.
(3R)-3-Hydroxyacyl-[acyl-carrier protein] <=> trans-2,3-Dehydroacyl-[acyl-carrier protein]. (3R)-3-Hydroxyacyl-[acyl-carrier protein] <=> trans-2,3-Dehydroacyl-[acyl-carrier protein] + H2O (R10208, EC 4.2.1.59). Catalysed by 3-hydroxyacyl-[acyl-carrier-protein] dehydratase: fabZ.
UDP-N-acetylmuramoyl-L-alanine <=> UDP-N-acetylmuramoyl-L-alanyl-D-glutamate. ATP + UDP-N-acetylmuramoyl-L-alanine + D-Glutamate <=> ADP + Orthophosphate + UDP-N-acetylmuramoyl-L-alanyl-D-glutamate (R02783, EC 6.3.2.9). Catalysed by UDP-N-acetylmuramoylalanine--D-glutamate ligase: murD (WHX56_09025).
UDPMurNAc(oyl-L-Ala-D-gamma-Glu-L-Lys-D-Ala-D-Ala) <=> MurAc(oyl-L-Ala-D-gamma-Glu-L-Lys-D-Ala-D-Ala)-diphospho-undecaprenol. UDPMurNAc(oyl-L-Ala-D-gamma-Glu-L-Lys-D-Ala-D-Ala) + di-trans,poly-cis-Undecaprenyl phosphate <=> UMP + MurAc(oyl-L-Ala-D-gamma-Glu-L-Lys-D-Ala-D-Ala)-diphospho-undecaprenol (R05629, EC 2.7.8.13). Catalysed by phospho-N-acetylmuramoyl-pentapeptide-transferase: mraY.
MurAc(oyl-L-Ala-D-gamma-Glu-L-Lys-D-Ala-D-Ala)-diphospho-undecaprenol <=> Undecaprenyl-diphospho-N-acetylmuramoyl-(N-acetylglucosamine)-L-alanyl-gamma-D-glutamyl-L-lysyl-D-alanyl-D-alanine. MurAc(oyl-L-Ala-D-gamma-Glu-L-Lys-D-Ala-D-Ala)-diphospho-undecaprenol + UDP-N-acetyl-alpha-D-glucosamine <=> Undecaprenyl-diphospho-N-acetylmuramoyl-(N-acetylglucosamine)-L-alanyl-gamma-D-glutamyl-L-lysyl-D-alanyl-D-alanine + UDP (R05662, EC 2.4.1.227). Catalysed by UDP-N-acetylglucosamine--N-acetylmuramyl-(pentapeptide) pyrophosphoryl-undecaprenol N-acetylglucosamine transferase: murG.
XTP <=> Xanthosine 5'-phosphate. XTP + H2O <=> Xanthosine 5'-phosphate + Diphosphate (R02720, EC 3.6.1.66). Catalysed by XTP/dITP diphosphohydrolase: rdgB.
UDP-N-acetylmuramoyl-L-alanine <=> UDP-N-acetylmuramate. ATP + UDP-N-acetylmuramate + L-Alanine <=> ADP + Orthophosphate + UDP-N-acetylmuramoyl-L-alanine (R03193, EC 6.3.2.8). Catalysed by UDP-N-acetylmuramate--alanine ligase: murC (WHX56_09040).
4-Trimethylammoniobutanal <=> 4-Trimethylammoniobutanoate. 4-Trimethylammoniobutanal + NAD+ + H2O <=> 4-Trimethylammoniobutanoate + NADH + H+ (R03283, EC 1.2.1.3). Catalysed by aldehyde dehydrogenase (NAD+): WHX56_01695.
3'-AMP <=> Adenosine. 3'-AMP + H2O <=> Adenosine + Orthophosphate (R01562, EC 3.1.3.6). Catalysed by 5'/3'-nucleotidase: surE.
3'-UMP <=> Uridine. 3'-UMP + H2O <=> Uridine + Orthophosphate (R01877, EC 3.1.3.6). Catalysed by 5'/3'-nucleotidase: surE.
Carbamate <=> Carbamoyl phosphate. ATP + Carbamate <=> ADP + Carbamoyl phosphate (R01395, EC 6.3.5.5). Catalysed by carbamoyl-phosphate synthase large subunit: WHX56_03870, carB; carbamoyl-phosphate synthase small subunit: carA.
Hydrogen selenide <=> Selenophosphoric acid. ATP + Hydrogen selenide + H2O <=> AMP + Selenophosphoric acid + Orthophosphate (R03595, EC 2.7.9.3). Catalysed by selenide, water dikinase: selD (WHX56_06600).
Selenophosphoric acid <=> L-Selenocysteinyl-tRNA(Sec). L-Seryl-tRNA(Sec) + Selenophosphoric acid <=> L-Selenocysteinyl-tRNA(Sec) + Orthophosphate (R08219, EC 2.9.1.1). Catalysed by L-seryl-tRNA(Ser) seleniumtransferase: selA (WHX56_06575).
Glutaminyl-tRNA <=> L-Glutamyl-tRNA(Gln). Glutaminyl-tRNA + L-Glutamate + Orthophosphate + ADP <=> L-Glutamyl-tRNA(Gln) + L-Glutamine + ATP + H2O (R03905, EC 6.3.5.7). Catalysed by aspartyl-tRNA(Asn)/glutamyl-tRNA(Gln) amidotransferase subunit A: gatA (WHX56_03115), WHX56_07595, WHX56_20580; aspartyl-tRNA(Asn)/glutamyl-tRNA(Gln) amidotransferase subunit B: gatB (WHX56_03120); aspartyl-tRNA(Asn)/glutamyl-tRNA(Gln) amidotransferase subunit C: gatC (WHX56_03110).
3'-CMP <=> Cytidine. 3'-CMP + H2O <=> Cytidine + Orthophosphate (R02370, EC 3.1.3.6). Catalysed by 5'/3'-nucleotidase: surE.
2-Hydroxyglutarate <=> 2-Hydroxyglutaryl-CoA. Acetyl-CoA + 2-Hydroxyglutarate <=> Acetate + 2-Hydroxyglutaryl-CoA (R04000, EC 2.8.3.12). Catalysed by glutaconate CoA-transferase, subunit A: WHX56_25475.
2-Methylbut-2-enoyl-CoA <=> (S)-2-Methylbutanoyl-CoA. (S)-2-Methylbutanoyl-CoA + Acceptor <=> 2-Methylbut-2-enoyl-CoA + Reduced acceptor (R03172, EC 1.3.8.1). Catalysed by butyryl-CoA dehydrogenase: WHX56_20935.
5-Hydroxyindoleacetaldehyde <=> 5-Hydroxyindoleacetate. 5-Hydroxyindoleacetaldehyde + NAD+ + H2O <=> 5-Hydroxyindoleacetate + H+ + NADH (R04903, EC 1.2.1.3). Catalysed by aldehyde dehydrogenase (NAD+): WHX56_01695.
L-Selenocystathionine <=> Selenohomocysteine. L-Selenocystathionine + H2O <=> Selenohomocysteine + Ammonia + Pyruvate (R04941, EC 4.4.1.13). Catalysed by cysteine-S-conjugate beta-lyase: metC.
Selenohomocysteine <=> L-Selenomethionine. Selenohomocysteine + 5-Methyltetrahydropteroyltri-L-glutamate <=> L-Selenomethionine + Tetrahydropteroyltri-L-glutamate (R09365, EC 2.1.1.13, 2.1.1.14). Catalysed by 5-methyltetrahydrofolate--homocysteine methyltransferase: metH; 5-methyltetrahydropteroyltriglutamate--homocysteine methyltransferase: metE.
L-Selenomethionine <=> Selenomethionyl-tRNA(Met). ATP + L-Selenomethionine + tRNA(Met) <=> AMP + Diphosphate + Selenomethionyl-tRNA(Met) (R04773, EC 6.1.1.10). Catalysed by methionyl-tRNA synthetase: metG (WHX56_00140).
Guanosine 3'-phosphate <=> Guanosine. Guanosine 3'-phosphate + H2O <=> Guanosine + Orthophosphate (R02148, EC 3.1.3.6). Catalysed by 5'/3'-nucleotidase: surE.
trans-3-Chloroacrylic acid <=> trans-3-Chloroallyl aldehyde. trans-3-Chloroallyl aldehyde + H2O <=> trans-3-Chloroacrylic acid + 2 H+ (R05237, EC 1.2.1.3). Catalysed by aldehyde dehydrogenase (NAD+): WHX56_01695.
trans-3-Chloroallyl aldehyde <=> trans-3-Chloro-2-propene-1-ol. trans-3-Chloro-2-propene-1-ol + NAD+ <=> trans-3-Chloroallyl aldehyde + NADH + H+ (R05233, EC 1.1.1.1). Catalysed by S-(hydroxymethyl)glutathione dehydrogenase / alcohol dehydrogenase: WHX56_06290; alcohol dehydrogenase, propanol-preferring: adhP.
cis-3-Chloroacrylic acid <=> cis-3-Chloroallyl aldehyde. cis-3-Chloroallyl aldehyde + H2O <=> cis-3-Chloroacrylic acid + 2 H+ (R05238, EC 1.2.1.3). Catalysed by aldehyde dehydrogenase (NAD+): WHX56_01695.
cis-3-Chloroallyl aldehyde <=> cis-3-Chloro-2-propene-1-ol. cis-3-Chloro-2-propene-1-ol + NAD+ <=> cis-3-Chloroallyl aldehyde + NADH + H+ (R05234, EC 1.1.1.1). Catalysed by S-(hydroxymethyl)glutathione dehydrogenase / alcohol dehydrogenase: WHX56_06290; alcohol dehydrogenase, propanol-preferring: adhP.
Chloroacetic acid <=> Chloroacetaldehyde. Chloroacetaldehyde + NAD+ + H2O <=> Chloroacetic acid + NADH + H+ (R05286, EC 1.2.1.3). Catalysed by aldehyde dehydrogenase (NAD+): WHX56_01695.
Chloroacetic acid <=> Glycolate. Chloroacetic acid + H2O <=> Glycolate + Hydrochloric acid (R05287, EC 3.8.1.2). Catalysed by 2-haloacid dehalogenase: WHX56_26855.
Adipyl-CoA <=> 5-Carboxy-2-pentenoyl-CoA. Adipyl-CoA + FAD <=> 5-Carboxy-2-pentenoyl-CoA + FADH2 (R06943, EC 1.3.99.-). Catalysed by acyl-CoA dehydrogenase: WHX56_00905.
2-Chloromaleylacetate <=> 2-Maleylacetate. 2-Chloromaleylacetate + NADH <=> 2-Maleylacetate + NAD+ + Cl- (R05355, EC 1.3.1.32). Catalysed by maleylacetate reductase: WHX56_23455.
cis-2-Chloro-4-carboxymethylenebut-2-en-1,4-olide <=> 2-Chloromaleylacetate. cis-2-Chloro-4-carboxymethylenebut-2-en-1,4-olide + H2O <=> 2-Chloromaleylacetate (R05511, EC 3.1.1.45). Catalysed by carboxymethylenebutenolidase: WHX56_07755.
(R)-Lipoate <=> Lipoyl-AMP. ATP + (R)-Lipoate <=> Diphosphate + Lipoyl-AMP (R07770, EC 6.3.1.20). Catalysed by lipoate---protein ligase: WHX56_18305.
5-Fluorocyclohexadiene-cis,cis-1,2-diol-1-carboxylate <=> 4-Fluorocatechol. 5-Fluorocyclohexadiene-cis,cis-1,2-diol-1-carboxylate + NAD+ <=> 4-Fluorocatechol + NADH + CO2 + H+ (R08112, EC 1.3.1.25). Catalysed by dihydroxycyclohexadiene carboxylate dehydrogenase: WHX56_13250.
4-Fluoromuconolactone <=> 2-Maleylacetate. 4-Fluoromuconolactone + H2O <=> 2-Maleylacetate + Hydrofluoric acid (R08121, EC 3.1.1.45). Catalysed by carboxymethylenebutenolidase: WHX56_07755.
4-Fluorocyclohexadiene-cis,cis-1,2-diol-1-carboxylate <=> 4-Fluorocatechol. 4-Fluorocyclohexadiene-cis,cis-1,2-diol-1-carboxylate + NAD+ <=> 4-Fluorocatechol + NADH + CO2 + H+ (R08113, EC 1.3.1.25). Catalysed by dihydroxycyclohexadiene carboxylate dehydrogenase: WHX56_13250.
(S)-2-Aminobutanoate <=> 2-Oxobutanoate. (S)-2-Aminobutanoate + 2-Oxoglutarate <=> 2-Oxobutanoate + L-Glutamate (R10991, EC 2.6.1.42). Catalysed by branched-chain amino acid aminotransferase: WHX56_10080.
(S)-2-Aminobutanoate <=> gamma-L-Glutamyl-L-2-aminobutyrate. ATP + L-Glutamate + (S)-2-Aminobutanoate <=> ADP + Orthophosphate + gamma-L-Glutamyl-L-2-aminobutyrate (R10993, EC 6.3.2.2). Catalysed by glutamate---cysteine ligase: gshA.
gamma-L-Glutamyl-L-2-aminobutyrate <=> Ophthalmate. ATP + gamma-L-Glutamyl-L-2-aminobutyrate + Glycine <=> ADP + Orthophosphate + Ophthalmate (R10994, EC 6.3.2.3). Catalysed by glutathione synthase: gshB.
(R)-Lipoate <=> Enzyme N6-(lipoyl)lysine. ATP + (R)-Lipoate + [Lipoyl-carrier protein]-L-lysine <=> Protein N6-(lipoyl)lysine + AMP + Diphosphate (R11143, EC 6.3.1.20). Catalysed by lipoate---protein ligase: WHX56_18305.
Acyl-[acyl-carrier protein] <=> Acyl phosphate. Acyl-[acyl-carrier protein] + Orthophosphate <=> Acyl phosphate + Acyl-carrier protein (R12240, EC 2.3.1.274). Catalysed by phosphate acyltransferase: plsX (WHX56_12010).
(R)-Lipoate <=> Lipoylprotein. ATP + (R)-Lipoate + Glycine cleavage system H <=> Lipoylprotein + AMP + Diphosphate (R12433, EC 6.3.1.20). Catalysed by lipoate---protein ligase: WHX56_18305.
Dihydrolipoate <=> Dihydrolipoyl-AMP. ATP + Dihydrolipoate <=> Dihydrolipoyl-AMP + Diphosphate (R12434). Catalysed by lipoate---protein ligase: WHX56_18305.
2-Aminoethylphosphonate <=> Phosphonoacetaldehyde. 2-Aminoethylphosphonate + Oxygen + H2O <=> Phosphonoacetaldehyde + Ammonia + Hydrogen peroxide (R13389, EC 1.5.3.27). Catalysed by 2-(methylaminoethyl)phosphonate oxidase: WHX56_13355.
Acyl-[acyl-carrier protein] + Malonyl-[acyl-carrier protein] <=> 3-Oxoacyl-[acyl-carrier protein] + CO2 + Acyl-carrier protein (R02768, EC 2.3.1.41). Catalysed by 3-oxoacyl-[acyl-carrier-protein] synthase I: WHX56_16000.

Other genes on the map:
ccoN (WHX56_24560): cytochrome c oxidase cbb3-type subunit I [K00404; EC 7.1.1.9]
ccoO (WHX56_24555): cytochrome c oxidase cbb3-type subunit II [K00405]
ccoP (WHX56_24545): cytochrome c oxidase cbb3-type subunit III [K00406]
petA (WHX56_05645): ubiquinol-cytochrome c reductase iron-sulfur subunit [K00411; EC 7.1.1.8]
cydX (WHX56_02935): cytochrome bd-I ubiquinol oxidase subunit X [K00424; EC 7.1.1.7]
atpB (WHX56_06835): F-type H+-transporting ATPase subunit a [K02108]
atpE (WHX56_06840): F-type H+-transporting ATPase subunit c [K02110]
atpA (WHX56_06855): F-type H+/Na+-transporting ATPase subunit alpha [K02111; EC 7.1.2.2, 7.2.2.1]
atpD (WHX56_06865): F-type H+/Na+-transporting ATPase subunit beta [K02112; EC 7.1.2.2, 7.2.2.1]
WHX56_06850: F0F1 ATP synthase subunit delta [K02113]
WHX56_06870: F0F1 ATP synthase subunit epsilon [K02114]
atpG (WHX56_06860): F-type H+-transporting ATPase subunit gamma [K02115]
ctaD (WHX56_05875): cytochrome c oxidase subunit I [K02274; EC 7.1.1.9]
coxB (WHX56_05870): cytochrome c oxidase subunit II [K02275; EC 7.1.1.9]
cyoC (WHX56_28835): cytochrome o ubiquinol oxidase subunit III [K02299]
cyoC (WHX56_29125): cytochrome o ubiquinol oxidase subunit III [K02299]
cyoD (WHX56_28840): cytochrome o ubiquinol oxidase subunit IV [K02300]
cyoD (WHX56_29130): cytochrome o ubiquinol oxidase subunit IV [K02300]
WHX56_14645: glycosyltransferase family 9 protein [K02843; EC 2.4.99.24]
mtgA (WHX56_07930): peptidoglycan glycosyltransferase [K03814; EC 2.4.99.28]
WHX56_15230: PDR/VanB family oxidoreductase [K03863]
WHX56_15915: PBP1A family penicillin-binding protein [K05366; EC 2.4.99.28, 3.4.16.4]
pbpC (WHX56_23585): penicillin-binding protein 1C [K05367; EC 2.4.99.28]
mrdA (WHX56_03090): penicillin-binding protein 2 [K05515; EC 3.4.16.4]

The pathway described above: Metabolic pathways - Achromobacter veterisilvae
KEGG pathway avh01100

Modules complete in this genome:
Valine/isoleucine biosynthesis, pyruvate => valine / 2-oxobutanoate => isoleucine (M00019)
Serine biosynthesis, glycerate-3P => serine (M00020)
Shikimate pathway, phosphoenolpyruvate + erythrose-4P => chorismate (M00022)
Tryptophan biosynthesis, chorismate => tryptophan (M00023)
Phenylalanine biosynthesis, chorismate => phenylpyruvate => phenylalanine (M00024)
Tyrosine biosynthesis, chorismate => HPP => tyrosine (M00025)
Histidine biosynthesis, PRPP => histidine (M00026)
Ornithine biosynthesis, glutamate => ornithine (M00028)
De novo purine biosynthesis, PRPP + glutamine => IMP (M00048)
Adenine ribonucleotide biosynthesis, IMP => ADP,ATP (M00049)
Cytochrome c oxidase, cbb3-type (M00156)
Ectoine biosynthesis, aspartate => ectoine (M00033)
Leucine degradation, leucine => acetoacetate + acetyl-CoA (M00036)
CMP-KDO biosynthesis, ribulose-5P => CMP-KDO (M00063)
ADP-LDmanHep biosynthesis, sedoheptulose-7P => ADP-LDmanHep (M00064)
Histidine degradation, histidine => N-formiminoglutamate => glutamate (M00045)
NADH:quinone oxidoreductase, prokaryotes (M00144)
Succinate dehydrogenase, prokaryotes (M00149)
Citrate cycle, first carbon oxidation, oxaloacetate => 2-oxoglutarate (M00010)
Citrate cycle, second carbon oxidation, 2-oxoglutarate => oxaloacetate (M00011)
Glyoxylate cycle (M00012)
Glycolysis, core module involving three-carbon compounds (M00002)
Gluconeogenesis, oxaloacetate => fructose-6P (M00003)
Ubiquinone biosynthesis, prokaryotes, chorismate (+ polyprenyl-PP) => ubiquinol (M00117)
Glutathione biosynthesis, glutamate => glutathione (M00118)
Pantothenate biosynthesis, valine/L-aspartate => pantothenate (M00119)
Pentose phosphate pathway, non-oxidative phase, fructose-6P => ribose-5P (M00007)
Proline biosynthesis, glutamate => proline (M00015)
Lysine biosynthesis, succinyl-DAP pathway, aspartate => lysine (M00016)
Coenzyme A biosynthesis, pantothenate => CoA (M00120)
Heme biosynthesis, plants and bacteria, glutamate => heme (M00121)
Biotin biosynthesis, pimeloyl-ACP/CoA => biotin (M00123)
Cytochrome bc1 complex respiratory unit (M00151)
Cytochrome c oxidase, prokaryotes (M00155)
Galactonate degradation, De Ley-Doudoroff pathway, galactonate => glycerate-3P (M00552)
Glycine cleavage system (M00621)
Cytochrome o ubiquinol oxidase (M00417)
Dissimilatory nitrate reduction, nitrate => ammonia (M00530)
Catechol ortho-cleavage, catechol => 3-oxoadipate (M00568)
Isoleucine biosynthesis, threonine => 2-oxobutanoate => isoleucine (M00570)
Pimeloyl-ACP biosynthesis, BioC-BioH pathway, malonyl-ACP => pimeloyl-ACP (M00572)
F-type ATPase, prokaryotes and chloroplasts (M00157)
Leucine biosynthesis, 2-oxoisovalerate => 2-oxoisocaproate (M00432)
Fatty acid biosynthesis, elongation (M00083)
Pyruvate oxidation, pyruvate => acetyl-CoA (M00307)
Phosphatidylcholine (PC) biosynthesis, PE => PC (M00091)
Phosphatidylethanolamine (PE) biosynthesis, PA => PS => PE (M00093)
dTDP-L-Rha biosynthesis, Glc-1P => dTDP-L-Rha (M00793)
Lipoic acid biosynthesis, plants and bacteria, octanoyl-ACP => dihydrolipoyl-E2/H (M00881)
Proline degradation, proline => glutamate (M00970)
UDP-GlcNAc biosynthesis, prokaryotes, Fru-6P => UDP-GlcNAc (M00909)
Thiamine salvage pathway, HMP/HET => TMP (M00899)
UDP-MurNAc biosynthesis, Fru-6P => UDP-MurNAc (M00995)
PreQ1 biosynthesis, GTP => 7-Aminomethyl-7-deazaguanine (M00988)
UDP-ManNAc3NAcA biosynthesis, UDP-GlcNAc => UDP-ManNAc3NAcA (M01035)
Methylcitrate cycle (M00982)
GDP-Man biosynthesis, Fru-6P => GDP-Man (M01000)
